Zeatin biosynthesis in Teredinibacter turnerae (strain ATCC 39867 / T7901)
Subsystem of Path2Models BMID000000141274, a genome-scale metabolic model of Teredinibacter turnerae (strain ATCC 39867 / T7901). It holds 1 reaction and 1 gene.
The model assigns no subsystems; reactions are grouped by the KEGG pathway of their KEGG reaction, so a group may be only a fragment of its pathway. Arrows are two-way because the pipeline did not curate directions.

1. delta2-isopentenyl-diphosphate:tRNA isopentenyltransferase (MNXR59223_i), EC 2.5.1.75, 2.5.1.8
   Dimethylallyl diphosphate + polynucleotide <=> diphosphate(3-) + tRNA containing 6-isopentenyladenosine  (intracellular)
   Genes: TERTU_3559